One subsystem of AGORA2 Escherichia coli DEC6D, a genome-scale metabolic model of Escherichia coli DEC6D, version 2.01: 207 reactions and 73 genes (part 2 of 2).

- 1-acyl-sn-glycerol 3-phosphate(2-) + Water => laurate + Glycerol 3-phosphate + proton in the cytosol. Lysophospholipase L1 (2-acylglycerophosphotidate, n-C12:0) (EC 3.1.1.5), encoded by WP_000487654.1 or BC03_RS02670.
- Glycerol 3-phosphate + Myristoyl-ACP (n-C14:0ACP) => 1-tetradecanoyl-sn-glycerol 3-phosphate + acyl carrier protein in the cytosol. glycerol-3-phosphate acyltransferase (C14:0) (EC 2.3.1.15), encoded by (WP_001272796.1 or BC03_RS01590) or (BC03_RS16245 and BC03_RS06270).
- 1-tetradecanoyl-sn-glycerol 3-phosphate + Myristoyl-ACP (n-C14:0ACP) => acyl carrier protein + 1,2-ditetradecanoyl-sn-glycerol 3-phosphate in the cytosol. 1-tetradecanoyl-sn-glycerol 3-phosphate O-acyltransferase (n-C14:0) (EC 2.3.1.51), encoded by WP_000965722.1 or BC03_RS06460.
- 1-tetradecanoyl-sn-glycerol 3-phosphate + Water => Glycerol 3-phosphate + proton + tetradecanoate (n-C14:0) in the cytosol. Lysophospholipase L1 (2-acylglycerophosphotidate, n-C14:0) (EC 3.1.1.5), encoded by WP_000487654.1 or BC03_RS02670.
- Glycerol 3-phosphate + cis-tetradec-7-enoyl-[acyl-carrier protein] (n-C14:1) => 1-tetradec-7-enoyl-sn-glycerol 3-phosphate + acyl carrier protein in the cytosol. glycerol-3-phosphate acyltransferase (C14:1) (EC 2.3.1.15), encoded by (WP_001272796.1 or BC03_RS01590) or (BC03_RS16245 and BC03_RS06270).
- 1-tetradec-7-enoyl-sn-glycerol 3-phosphate + cis-tetradec-7-enoyl-[acyl-carrier protein] (n-C14:1) => acyl carrier protein + 1,2-ditetradec-7-enoyl-sn-glycerol 3-phosphate in the cytosol. 1-tetradec-7-enoyl-sn-glycerol 3-phosphate O-acyltransferase (n-C14:1) (EC 2.3.1.51), encoded by WP_000965722.1 or BC03_RS06460.
- CTP + proton + 1,2-ditetradec-7-enoyl-sn-glycerol 3-phosphate => CDP-1,2-ditetradec-7-enoylglycerol + Diphosphate in the cytosol. CDP-diacylglycerol synthetase (n-C14:1) (EC 2.7.7.41), encoded by WP_000922446.1 or BC03_RS14805 or BC03_RS20665.
- CDP-1,2-ditetradec-7-enoylglycerol + Water => CMP + 2 proton + 1,2-ditetradec-7-enoyl-sn-glycerol 3-phosphate in the cytosol. CDP-Diacylglycerol pyrophostatase (n-C14:1) (EC 3.6.1.26), encoded by BC03_RS02205.
- CDP-1,2-ditetradec-7-enoylglycerol + Glycerol 3-phosphate => CMP + proton + Phosphatidylglycerophosphate (ditetradec-7-enoyl, n-C14:1) in the cytosol. Phosphatidylglycerol synthase (n-C14:1) (EC 2.7.8.5), encoded by WP_001160187.1 or BC03_RS14810 or BC03_RS11990.
- Water + Phosphatidylglycerophosphate (ditetradec-7-enoyl, n-C14:1) => Phosphatidylglycerol (ditetradec-7-enoyl, n-C14:1) + hydrogenphosphate in the cytosol. phosphatidylglycerol phosphate phosphatase (n-C14:1) (EC 3.1.3.27), encoded by (BC03_RS19280 or WP_000154041.1) or (WP_001256538.1 or BC03_RS15220).
- CDP-1,2-ditetradec-7-enoylglycerol + L-serine => CMP + proton + phosphatidylserine (ditetradec-7-enoyl, n-C14:1) in the cytosol. Phosphatidylserine syntase (n-C14:1) (EC 2.7.8.8), encoded by BC03_RS08665.
- proton + phosphatidylserine (ditetradec-7-enoyl, n-C14:1) => Carbon dioxide + phosphatidylethanolamine (ditetradec-7-enoyl, n-C14:1) in the cytosol. Phosphatidylserine decarboxylase (n-C14:1) (EC 4.1.1.65), encoded by BC03_RS00995.
- 1-tetradec-7-enoyl-sn-glycerol 3-phosphate + Water => Glycerol 3-phosphate + proton + tetradecenoate (n-C14:1) in the cytosol. Lysophospholipase L1 (2-acylglycerophosphotidate, n-C14:1) (EC 3.1.1.5), encoded by BC03_RS02670 or WP_000487654.1.
- Glycerol 3-phosphate + Palmitoyl-ACP (n-C16:0ACP) => 1-hexadecanoyl-sn-glycerol 3-phosphate + acyl carrier protein in the cytosol. glycerol-3-phosphate acyltransferase (C16:0) (EC 2.3.1.15), encoded by (WP_001272796.1 or BC03_RS01590) or (BC03_RS06270 and BC03_RS16245).
- 1-hexadecanoyl-sn-glycerol 3-phosphate + Palmitoyl-ACP (n-C16:0ACP) => acyl carrier protein + 1,2-dihexadecanoyl-sn-glycerol 3-phosphate in the cytosol. 1-hexadecanoyl-sn-glycerol 3-phosphate O-acyltransferase (n-C16:0) (EC 2.3.1.51), encoded by WP_000965722.1 or BC03_RS06460.
- 1-hexadecanoyl-sn-glycerol 3-phosphate + Water => Glycerol 3-phosphate + proton + Hexadecanoate (n-C16:0) in the cytosol. Lysophospholipase L1 (2-acylglycerophosphotidate, n-C16:0) (EC 3.1.1.5), encoded by BC03_RS02670 or WP_000487654.1.
- Glycerol 3-phosphate + cis-hexadec-9-enoyl-[acyl-carrier protein] (n-C16:1) => 1-hexadec-9-enoyl-sn-glycerol 3-phosphate + acyl carrier protein in the cytosol. glycerol-3-phosphate acyltransferase (C16:1) (EC 2.3.1.15), encoded by (BC03_RS01590 or WP_001272796.1) or (BC03_RS16245 and BC03_RS06270).
- 1-hexadec-9-enoyl-sn-glycerol 3-phosphate + cis-hexadec-9-enoyl-[acyl-carrier protein] (n-C16:1) => acyl carrier protein + 1,2-dihexadec-9-enoyl-sn-glycerol 3-phosphate in the cytosol. 1-hexadec-7-enoyl-sn-glycerol 3-phosphate O-acyltransferase (n-C16:1) (EC 2.3.1.51), encoded by WP_000965722.1 or BC03_RS06460.
- CTP + proton + 1,2-dihexadec-9-enoyl-sn-glycerol 3-phosphate => CDP-1,2-dihexadec-9-enoylglycerol + Diphosphate in the cytosol. CDP-diacylglycerol synthetase (n-C16:1) (EC 2.7.7.41), encoded by BC03_RS14805 or WP_000922446.1 or BC03_RS20665.
- CDP-1,2-dihexadec-9-enoylglycerol + Water => CMP + 2 proton + 1,2-dihexadec-9-enoyl-sn-glycerol 3-phosphate in the cytosol. CDP-Diacylglycerol pyrophostatase (n-C16:1) (EC 3.6.1.26), encoded by BC03_RS02205.
- CDP-1,2-dihexadec-9-enoylglycerol + Glycerol 3-phosphate => CMP + proton + Phosphatidylglycerophosphate (dihexadec-9-enoyl, n-C16:1) in the cytosol. Phosphatidylglycerol synthase (n-C16:1) (EC 2.7.8.5), encoded by WP_001160187.1 or BC03_RS11990 or BC03_RS14810.
- Water + Phosphatidylglycerophosphate (dihexadec-9-enoyl, n-C16:1) => Phosphatidylglycerol (dihexadec-9-enoyl, n-C16:1) + hydrogenphosphate in the cytosol. phosphatidylglycerol phosphate phosphatase (n-C16:1) (EC 3.1.3.27), encoded by (WP_000154041.1 or BC03_RS19280) or (BC03_RS15220 or WP_001256538.1).
- CDP-1,2-dihexadec-9-enoylglycerol + L-serine => CMP + proton + phosphatidylserine (dihexadec-9-enoyl, n-C16:1) in the cytosol. Phosphatidylserine syntase (n-C16:1) (EC 2.7.8.8), encoded by BC03_RS08665.
- proton + phosphatidylserine (dihexadec-9-enoyl, n-C16:1) => Carbon dioxide + phosphatidylethanolamine (dihexadec-9enoyl, n-C16:1) in the cytosol. Phosphatidylserine decarboxylase (n-C16:1) (EC 4.1.1.65), encoded by BC03_RS00995.
- 1-hexadec-9-enoyl-sn-glycerol 3-phosphate + Water => Glycerol 3-phosphate + proton + Hexadecenoate (n-C16:1) in the cytosol. Lysophospholipase L1 (2-acylglycerophosphotidate, n-C16:1) (EC 3.1.1.5), encoded by WP_000487654.1 or BC03_RS02670.
- Glycerol 3-phosphate + Octadecanoyl-ACP (n-C18:0ACP) => 1-octadecanoyl-sn-glycerol 3-phosphate + acyl carrier protein in the cytosol. glycerol-3-phosphate acyltransferase (C18:0) (EC 2.3.1.15), encoded by (BC03_RS01590 or WP_001272796.1) or (BC03_RS06270 and BC03_RS16245).
- 1-octadecanoyl-sn-glycerol 3-phosphate + Octadecanoyl-ACP (n-C18:0ACP) => acyl carrier protein + 1,2-dioctadecanoyl-sn-glycerol 3-phosphate in the cytosol. 1-octadecanoyl-sn-glycerol 3-phosphate O-acyltransferase (n-C18:0) (EC 2.3.1.51), encoded by WP_000965722.1 or BC03_RS06460.
- 1-octadecanoyl-sn-glycerol 3-phosphate + Water => Glycerol 3-phosphate + proton + octadecanoate (n-C18:0) in the cytosol. Lysophospholipase L1 (2-acylglycerophosphotidate, n-C18:0) (EC 3.1.1.5), encoded by BC03_RS02670 or WP_000487654.1.
- Glycerol 3-phosphate + cis-octadec-11-enoyl-[acyl-carrier protein] (n-C18:1) => 1-octadec-11-enoyl-sn-glycerol 3-phosphate + acyl carrier protein in the cytosol. glycerol-3-phosphate acyltransferase (C18:1) (EC 2.3.1.15), encoded by (WP_001272796.1 or BC03_RS01590) or (BC03_RS16245 and BC03_RS06270).
- 1-octadec-11-enoyl-sn-glycerol 3-phosphate + cis-octadec-11-enoyl-[acyl-carrier protein] (n-C18:1) => acyl carrier protein + 1,2-dioctadec-11-enoyl-sn-glycerol 3-phosphate in the cytosol. 1-octadec-7-enoyl-sn-glycerol 3-phosphate O-acyltransferase (n-C18:1) (EC 2.3.1.51), encoded by BC03_RS06460 or WP_000965722.1.
- CTP + proton + 1,2-dioctadec-11-enoyl-sn-glycerol 3-phosphate => CDP-1,2-dioctadec-11-enoylglycerol + Diphosphate in the cytosol. CDP-diacylglycerol synthetase (n-C18:1) (EC 2.7.7.41), encoded by BC03_RS20665 or WP_000922446.1 or BC03_RS14805.
- CDP-1,2-dioctadec-11-enoylglycerol + Water => CMP + 2 proton + 1,2-dioctadec-11-enoyl-sn-glycerol 3-phosphate in the cytosol. CDP-Diacylglycerol pyrophostatase (n-C18:1) (EC 3.6.1.26), encoded by BC03_RS02205.
- CDP-1,2-dioctadec-11-enoylglycerol + Glycerol 3-phosphate => CMP + proton + Phosphatidylglycerophosphate (dioctadec-11-enoyl, n-C18:1) in the cytosol. Phosphatidylglycerol synthase (n-C18:1) (EC 2.7.8.5), encoded by WP_001160187.1 or BC03_RS11990 or BC03_RS14810.
- Water + Phosphatidylglycerophosphate (dioctadec-11-enoyl, n-C18:1) => Phosphatidylglycerol (dioctadec-11-enoyl, n-C18:1) + hydrogenphosphate in the cytosol. phosphatidylglycerol phosphate phosphatase (n-C18:1) (EC 3.1.3.27), encoded by (WP_000154041.1 or BC03_RS19280) or (WP_001256538.1 or BC03_RS15220).
- CDP-1,2-dioctadec-11-enoylglycerol + L-serine => CMP + proton + phosphatidylserine (dioctadec-11-enoyl, n-C18:1) in the cytosol. Phosphatidylserine syntase (n-C18:1) (EC 2.7.8.8), encoded by BC03_RS08665.
- proton + phosphatidylserine (dioctadec-11-enoyl, n-C18:1) => Carbon dioxide + phosphatidylethanolamine (dioctadec-11-enoyl, n-C18:1) in the cytosol. Phosphatidylserine decarboxylase (n-C18:1) (EC 4.1.1.65), encoded by BC03_RS00995.
- 1-octadec-11-enoyl-sn-glycerol 3-phosphate + Water => Glycerol 3-phosphate + proton + octadecenoate (n-C18:1) in the cytosol. Lysophospholipase L1 (2-acylglycerophosphotidate, n-C18:1) (EC 3.1.1.5), encoded by BC03_RS02670 or WP_000487654.1.
- CTP + Glycerol 3-phosphate + proton => CDPglycerol + Diphosphate in the cytosol. glycerol-3-phosphate cytidylyltransferase (EC 2.7.7.39), encoded by WP_000859525.1 or BC03_RS20305.
- Glycerol 3-phosphate + Nicotinamide adenine dinucleotide <=> Dihydroxyacetone phosphate + proton + Nicotinamide adenine dinucleotide - reduced in the cytosol. Glycerol-3-Phosphate Dehydrogenase (NAD) (EC 1.1.1.94), encoded by BC03_RS03730 or BC03_RS03730.
- Dihydroxyacetone phosphate + Water => glycerone + hydrogenphosphate in the cytosol. Alkaline Phosphatase (EC 3.1.3.1), encoded by BC03_RS19435 or WP_000814403.1.
- Acyl coenzyme A + Dihydroxyacetone phosphate <=> 1-acylglycerone 3-phosphate(2-) + Coenzyme A + proton in the cytosol. Acyl-CoA:glycerone-phosphate O-acyltransferase, encoded by WP_001122777.1 or BC03_RS01730.
- Glycerol 3-phosphate + Nicotinamide adenine dinucleotide phosphate => Dihydroxyacetone phosphate + proton + Nicotinamide adenine dinucleotide phosphate - reduced in the cytosol. glycerol-3-phosphate dehydrogenase (NADP) (EC 1.1.1.94), encoded by BC03_RS03730 or BC03_RS03730.
- Glycerol 3-phosphate + Ubiquinone-8 => Dihydroxyacetone phosphate + Ubiquinol-8 in the cytosol. glycerol-3-phosphate dehydrogenase (ubiquinone-8) (EC 1.1.99.5), encoded by (WP_000448136.1 or BC03_RS04580) or ((WP_001209927.1 or BC03_RS10265) and (WP_000857277.1 or BC03_RS10270)).
- Glycerol 3-phosphate + Menaquinone 8 => Dihydroxyacetone phosphate + Menaquinol 8 in the cytosol. glycerol-3-phosphate dehydrogenase (menaquinone-8) (EC 1.1.99.5), encoded by (WP_000448136.1 or BC03_RS04580) or ((BC03_RS10265 or WP_001209927.1) and (BC03_RS10270 or WP_000857277.1)).
- 2-Demethylmenaquinone 8 + Glycerol 3-phosphate => 2-Demethylmenaquinol 8 + Dihydroxyacetone phosphate in the cytosol. glycerol-3-phosphate dehydrogenase (demethylmenaquinone-8) (EC 1.1.99.5), encoded by (WP_000448136.1 or BC03_RS04580) or ((WP_000857277.1 or BC03_RS10270) and (WP_001209927.1 or BC03_RS10265)).
- Flavin adenine dinucleotide oxidized + Glycerol 3-phosphate => Dihydroxyacetone phosphate + Flavin adenine dinucleotide reduced in the cytosol. glycerol 3 phosphate dehydrogenase FAD irreversible, encoded by (WP_001209927.1 or BC03_RS10265) or (WP_000448136.1 or BC03_RS04580) or (BC03_RS10270 or WP_000857277.1).
- sn-Glycero-3-phosphocholine + Water => Choline + Glycerol 3-phosphate + proton in the cytosol. Glycerophosphodiester Phosphodiesterase (Glycerophosphocholine) (EC 3.1.4.2, 3.1.4.46), encoded by (WP_000073613.1 or WP_000779104.1 or BC03_RS04495) or BC03_RS10280.
- Choline + Nicotinamide adenine dinucleotide phosphate <=> betaine aldehyde + proton + Nicotinamide adenine dinucleotide phosphate - reduced in the cytosol. Choline dehydrogenase (NADP), encoded by WP_000741518.1 or BC03_RS03815 or BC03_RS00495 or WP_001058802.1 or BC03_RS19935 or BC03_RS15560 or WP_001423293.1 or BC03_RS14490.
- ATP + Coenzyme A + Pimelate => AMP + Pimeloyl-CoA + Diphosphate in the cytosol. 6-carboxyhexanoate-CoA ligase (EC 6.2.1.14), no gene assigned.
- 1,2-Diacyl-sn-glycerol (didodecanoyl, n-C12:0) + ATP => ADP + proton + 1,2-didodecanoyl-sn-glycerol 3-phosphate in the cytosol. diacylglycerol kinase (n-C12:0) (EC 2.7.1.107), encoded by WP_000002907.1 or BC03_RS01585.
- 1,2-Diacyl-sn-glycerol (ditetradecanoyl, n-C14:0) + ATP => ADP + proton + 1,2-ditetradecanoyl-sn-glycerol 3-phosphate in the cytosol. diacylglycerol kinase (n-C14:0) (EC 2.7.1.107), encoded by BC03_RS01585 or WP_000002907.1.
- 1,2-Diacyl-sn-glycerol (ditetradec-7-enoyl, n-C14:1) + ATP => ADP + proton + 1,2-ditetradec-7-enoyl-sn-glycerol 3-phosphate in the cytosol. diacylglycerol kinase (n-C14:1) (EC 2.7.1.107), encoded by WP_000002907.1 or BC03_RS01585.
- 1,2-Diacyl-sn-glycerol (dihexadecanoyl, n-C16:0) + ATP => ADP + proton + 1,2-dihexadecanoyl-sn-glycerol 3-phosphate in the cytosol. diacylglycerol kinase (n-C16:0) (EC 2.7.1.107), encoded by BC03_RS01585 or WP_000002907.1.
- 1,2-Diacyl-sn-glycerol (dihexadec-9-enoyl, n-C16:1) + ATP => ADP + proton + 1,2-dihexadec-9-enoyl-sn-glycerol 3-phosphate in the cytosol. diacylglycerol kinase (n-C16:1) (EC 2.7.1.107), encoded by WP_000002907.1 or BC03_RS01585.
- 1,2-Diacyl-sn-glycerol (dioctadecanoyl, n-C18:0) + ATP => ADP + proton + 1,2-dioctadecanoyl-sn-glycerol 3-phosphate in the cytosol. diacylglycerol kinase (n-C18:0) (EC 2.7.1.107), encoded by WP_000002907.1 or BC03_RS01585.
- 1,2-Diacyl-sn-glycerol (dioctadec-11-enoyl, n-C18:1) + ATP => ADP + proton + 1,2-dioctadec-11-enoyl-sn-glycerol 3-phosphate in the cytosol. diacylglycerol kinase (n-C18:1) (EC 2.7.1.107), encoded by BC03_RS01585 or WP_000002907.1.
- (2-Aminoethyl)phosphonate + CTP + proton => CMP-2-aminoethylphosphonate + Diphosphate in the cytosol. Ethanolamine-Phosphate Cytidylyltransferase (EC 2.7.7.14), encoded by BC03_RS18400.
- 2-Acyl-Sn-Glycero-3-Phosphocholine + Water => R total + sn-Glycero-3-phosphocholine + proton in the cytosol. 2-Acyl-sn-glycero-3-phosphocholine acylhydrolase, encoded by WP_001284083.1_B or WP_001284083.1_A.
- cholesterol + Phosphatidylcholine => lysophosphatidylcholine + cholesterol ester in the cytosol. Phosphatidylcholine:Sterol O-Acyltransferase (EC 2.3.1.43), encoded by BC03_RS17730 or WP_000118821.1.
- Water + lysophosphatidylcholine => R total + sn-Glycero-3-phosphocholine + proton in the cytosol. Lysophospholipase, encoded by WP_001284083.1_B or WP_001284083.1_A.
- 2-Acyl-Sn-Glycero-3-Phosphocholine <=> lysophosphatidylcholine in the cytosol. Lysolecithin 2,3-acylmutase, encoded by WP_000071134.1 or BC03_RS05715.
- 1,2-Dianteisoheptadecanoyl-sn-glycerol + ATP => ADP + proton + 1,2-dianteisoheptadecanoyl-sn-glycerol 3-phosphate (14-methyl-hexadecanoyl, anteiso-C17) in the cytosol. anteisoheptadecanoyl-Diacylglycerol kinase (EC 2.7.1.107), encoded by BC03_RS01585 or WP_000002907.1.
- 1,2-Dianteisopentadecanoyl-sn-glycerol + ATP => ADP + proton + 1,2-dianteisopentadecanoyl-sn-glycerol 3-phosphate (12-methyl-tetradecanoyl, anteiso-C15) in the cytosol. anteisopentadecanoyl-Diacylglycerol kinase (EC 2.7.1.107), encoded by WP_000002907.1 or BC03_RS01585.
- 1,2-Diisoheptadecanoyl-sn-glycerol + ATP => ADP + proton + 1,2-diisoheptadecanoyl-sn-glycerol 3-phosphate (15-methyl-hexadecanoyl, iso-C17) in the cytosol. isoheptadecanoyl-Diacylglycerol kinase (EC 2.7.1.107), encoded by BC03_RS01585 or WP_000002907.1.
- 1,2-Diisohexadecanoyl-sn-glycerol + ATP => ADP + proton + 1,2-diisohexadecanoyl-sn-glycerol 3-phosphate (14-methyl-pentadecanoyl, iso-C16) in the cytosol. isohexadecanoyl-Diacylglycerol kinase (EC 2.7.1.107), encoded by WP_000002907.1 or BC03_RS01585.
- 1,2-Diisopentadecanoyl-sn-glycerol + ATP => ADP + proton + 1,2-diisopentadecanoyl-sn-glycerol 3-phosphate (13-methyl-tetradecanoyl, iso-C15) in the cytosol. isopentadecanoyl-Diacylglycerol kinase (EC 2.7.1.107), encoded by WP_000002907.1 or BC03_RS01585.
- 1,2-Diisotetradecanoyl-sn-glycerol + ATP => ADP + proton + 1,2-diisotetradecanoyl-sn-glycerol 3-phosphate (12-methyl-tridecanoyl, iso-C14) in the cytosol. isotetradecanoyl-Diacylglycerol kinase (EC 2.7.1.107), encoded by BC03_RS01585 or WP_000002907.1.
- 1-Acyl-sn-glycero-3-phosphoethanolamine (n-C12:0) + Water => laurate + sn-Glycero-3-phosphoethanolamine + proton in the cytosol. Lysophospholipase L1 (2-acylglycerophosphoethanolamine, n-C12:0) (EC 3.1.1.5), encoded by BC03_RS02670 or WP_000487654.1.
- 1-Acyl-sn-glycero-3-phosphoethanolamine (n-C14:0) + Water => sn-Glycero-3-phosphoethanolamine + proton + tetradecanoate (n-C14:0) in the cytosol. Lysophospholipase L1 (2-acylglycerophosphoethanolamine, n-C14:0) (EC 3.1.1.5), encoded by WP_000487654.1 or BC03_RS02670.
- 1-Acyl-sn-glycero-3-phosphoethanolamine (n-C14:1) + Water => sn-Glycero-3-phosphoethanolamine + proton + tetradecenoate (n-C14:1) in the cytosol. Lysophospholipase L1 (2-acylglycerophosphoethanolamine, n-C14:1) (EC 3.1.1.5), encoded by WP_000487654.1 or BC03_RS02670.
- 1-Acyl-sn-glycero-3-phosphoethanolamine (n-C16:0) + Water => sn-Glycero-3-phosphoethanolamine + proton + Hexadecanoate (n-C16:0) in the cytosol. Lysophospholipase L1 (2-acylglycerophosphoethanolamine, n-C16:0) (EC 3.1.1.5), encoded by WP_000487654.1 or BC03_RS02670.
- 1-Acyl-sn-glycero-3-phosphoethanolamine (n-C16:1) + Water => sn-Glycero-3-phosphoethanolamine + proton + Hexadecenoate (n-C16:1) in the cytosol. Lysophospholipase L1 (2-acylglycerophosphoethanolamine, n-C16:1) (EC 3.1.1.5), encoded by BC03_RS02670 or WP_000487654.1.
- 1-Acyl-sn-glycero-3-phosphoethanolamine (n-C18:0) + Water => sn-Glycero-3-phosphoethanolamine + proton + octadecanoate (n-C18:0) in the cytosol. Lysophospholipase L1 (2-acylglycerophosphoethanolamine, n-C18:0) (EC 3.1.1.5), encoded by BC03_RS02670 or WP_000487654.1.
- 1-Acyl-sn-glycero-3-phosphoethanolamine (n-C18:1) + Water => sn-Glycero-3-phosphoethanolamine + proton + octadecenoate (n-C18:1) in the cytosol. Lysophospholipase L1 (2-acylglycerophosphoethanolamine, n-C18:1) (EC 3.1.1.5), encoded by WP_000487654.1 or BC03_RS02670.
- 1-Acyl-sn-glycero-3-phosphoglycerol (n-C12:0) + Water => laurate + Glycerophosphoglycerol + proton in the cytosol. Lysophospholipase L1 (2-acylglycerophosphoglycerol, n-C12:0) (EC 3.1.1.5), encoded by BC03_RS02670 or WP_000487654.1.
- Glycerophosphoglycerol + Water => Glycerol 3-phosphate + Glycerol + proton in the cytosol. Glycerophosphodiester phosphodiesterase (Glycerophosphoglycerol) (EC 3.1.4.46), encoded by (WP_000073613.1 or WP_000779104.1 or BC03_RS04495) or BC03_RS10280.
- 1-Acyl-sn-glycero-3-phosphoglycerol (n-C14:0) + Water => Glycerophosphoglycerol + proton + tetradecanoate (n-C14:0) in the cytosol. Lysophospholipase L1 (2-acylglycerophosphoglycerol, n-C14:0) (EC 3.1.1.5), encoded by BC03_RS02670 or WP_000487654.1.
- 1-Acyl-sn-glycero-3-phosphoglycerol (n-C14:1) + Water => Glycerophosphoglycerol + proton + tetradecenoate (n-C14:1) in the cytosol. Lysophospholipase L1 (2-acylglycerophosphoglycerol, n-C14:1) (EC 3.1.1.5), encoded by BC03_RS02670 or WP_000487654.1.
- 1-Acyl-sn-glycero-3-phosphoglycerol (n-C16:0) + Water => Glycerophosphoglycerol + proton + Hexadecanoate (n-C16:0) in the cytosol. Lysophospholipase L1 (2-acylglycerophosphoglycerol, n-C16:0) (EC 3.1.1.5), encoded by BC03_RS02670 or WP_000487654.1.
- 1-Acyl-sn-glycero-3-phosphoglycerol (n-C16:1) + Water => Glycerophosphoglycerol + proton + Hexadecenoate (n-C16:1) in the cytosol. Lysophospholipase L1 (2-acylglycerophosphoglycerol, n-C16:1) (EC 3.1.1.5), encoded by BC03_RS02670 or WP_000487654.1.
- 1-Acyl-sn-glycero-3-phosphoglycerol (n-C18:0) + Water => Glycerophosphoglycerol + proton + octadecanoate (n-C18:0) in the cytosol. Lysophospholipase L1 (2-acylglycerophosphoglycerol, n-C18:0) (EC 3.1.1.5), encoded by BC03_RS02670 or WP_000487654.1.
- 1-Acyl-sn-glycero-3-phosphoglycerol (n-C18:1) + Water => Glycerophosphoglycerol + proton + octadecenoate (n-C18:1) in the cytosol. Lysophospholipase L1 (2-acylglycerophosphoglycerol, n-C18:1) (EC 3.1.1.5), encoded by WP_000487654.1 or BC03_RS02670.
- 2-dodecanoyl-sn-glycerol 3-phosphate + Water => laurate + Glycerol 3-phosphate + 2 proton in the cytosol. Lysophospholipase L2 (2-acylglycerophosphotidate, n-C12:0) (EC 3.1.1.5), encoded by WP_000487654.1 or BC03_RS02670.
- 2-tetradecanoyl-sn-glycerol 3-phosphate + Water => Glycerol 3-phosphate + 2 proton + tetradecanoate (n-C14:0) in the cytosol. Lysophospholipase L2 (2-acylglycerophosphotidate, n-C14:0) (EC 3.1.1.5), encoded by BC03_RS02670 or WP_000487654.1.
- 2-tetradec-7-enoyl-sn-glycerol 3-phosphate + Water => Glycerol 3-phosphate + 2 proton + tetradecenoate (n-C14:1) in the cytosol. Lysophospholipase L2 (2-acylglycerophosphotidate, n-C14:1) (EC 3.1.1.5), encoded by BC03_RS02670 or WP_000487654.1.
- 2-hexadecanoyl-sn-glycerol 3-phosphate + Water => Glycerol 3-phosphate + 2 proton + Hexadecanoate (n-C16:0) in the cytosol. Lysophospholipase L2 (2-acylglycerophosphotidate, n-C16:0) (EC 3.1.1.5), encoded by WP_000487654.1 or BC03_RS02670.
- 2-hexadec-9-enoyl-sn-glycerol 3-phosphate + Water => Glycerol 3-phosphate + 2 proton + Hexadecenoate (n-C16:1) in the cytosol. Lysophospholipase L2 (2-acylglycerophosphotidate, n-C16:1) (EC 3.1.1.5), encoded by WP_000487654.1 or BC03_RS02670.
- 2-octadecanoyl-sn-glycerol 3-phosphate + Water => Glycerol 3-phosphate + 2 proton + octadecanoate (n-C18:0) in the cytosol. Lysophospholipase L2 (2-acylglycerophosphotidate, n-C18:0) (EC 3.1.1.5), encoded by BC03_RS02670 or WP_000487654.1.
- 2-octadec-11-enoyl-sn-glycerol 3-phosphate + Water => Glycerol 3-phosphate + 2 proton + octadecenoate (n-C18:1) in the cytosol. Lysophospholipase L2 (2-acylglycerophosphotidate, n-C18:1) (EC 3.1.1.5), encoded by WP_000487654.1 or BC03_RS02670.
- 2-Acyl-sn-glycero-3-phosphoethanolamine (n-C12:0) + Water => laurate + sn-Glycero-3-phosphoethanolamine + proton in the cytosol. Lysophospholipase L2 (2-acylglycerophosphoethanolamine, n-C12:0) (EC 3.1.1.5), encoded by BC03_RS02670 or WP_000487654.1.
- 2-Acyl-sn-glycero-3-phosphoethanolamine (n-C14:0) + Water => sn-Glycero-3-phosphoethanolamine + proton + tetradecanoate (n-C14:0) in the cytosol. Lysophospholipase L2 (2-acylglycerophosphoethanolamine, n-C14:0) (EC 3.1.1.5), encoded by BC03_RS02670 or WP_000487654.1.
- 2-Acyl-sn-glycero-3-phosphoethanolamine (n-C14:1) + Water => sn-Glycero-3-phosphoethanolamine + proton + tetradecenoate (n-C14:1) in the cytosol. Lysophospholipase L2 (2-acylglycerophosphoethanolamine, n-C14:1) (EC 3.1.1.5), encoded by BC03_RS02670 or WP_000487654.1.
- 2-Acyl-sn-glycero-3-phosphoethanolamine (n-C16:0) + Water => sn-Glycero-3-phosphoethanolamine + proton + Hexadecanoate (n-C16:0) in the cytosol. Lysophospholipase L2 (2-acylglycerophosphoethanolamine, n-C16:0) (EC 3.1.1.5), encoded by WP_000487654.1 or BC03_RS02670.
- 2-Acyl-sn-glycero-3-phosphoethanolamine (n-C16:1) + Water => sn-Glycero-3-phosphoethanolamine + proton + Hexadecenoate (n-C16:1) in the cytosol. Lysophospholipase L2 (2-acylglycerophosphoethanolamine, n-C16:1) (EC 3.1.1.5), encoded by WP_000487654.1 or BC03_RS02670.
- 2-Acyl-sn-glycero-3-phosphoethanolamine (n-C18:0) + Water => sn-Glycero-3-phosphoethanolamine + proton + octadecanoate (n-C18:0) in the cytosol. Lysophospholipase L2 (2-acylglycerophosphoethanolamine, n-C18:0) (EC 3.1.1.5), encoded by BC03_RS02670 or WP_000487654.1.
- 2-Acyl-sn-glycero-3-phosphoethanolamine (n-C18:1) + Water => sn-Glycero-3-phosphoethanolamine + proton + octadecenoate (n-C18:1) in the cytosol. Lysophospholipase L2 (2-acylglycerophosphoethanolamine, n-C18:1) (EC 3.1.1.5), encoded by BC03_RS02670 or WP_000487654.1.
- 2-Acyl-sn-glycero-3-phosphoglycerol (n-C12:0) + Water => laurate + Glycerophosphoglycerol + proton in the cytosol. Lysophospholipase L2 (2-acylglycerophosphoglycerol, n-C12:0) (EC 3.1.1.5), encoded by BC03_RS02670 or WP_000487654.1.
- 2-Acyl-sn-glycero-3-phosphoglycerol (n-C14:0) + Water => Glycerophosphoglycerol + proton + tetradecanoate (n-C14:0) in the cytosol. Lysophospholipase L2 (2-acylglycerophosphoglycerol, n-C14:0) (EC 3.1.1.5), encoded by BC03_RS02670 or WP_000487654.1.
- 2-Acyl-sn-glycero-3-phosphoglycerol (n-C14:1) + Water => Glycerophosphoglycerol + proton + tetradecenoate (n-C14:1) in the cytosol. Lysophospholipase L2 (2-acylglycerophosphoglycerol, n-C14:1) (EC 3.1.1.5), encoded by WP_000487654.1 or BC03_RS02670.
- 2-Acyl-sn-glycero-3-phosphoglycerol (n-C16:0) + Water => Glycerophosphoglycerol + proton + Hexadecanoate (n-C16:0) in the cytosol. Lysophospholipase L2 (2-acylglycerophosphoglycerol, n-C16:0) (EC 3.1.1.5), encoded by BC03_RS02670 or WP_000487654.1.
- 2-Acyl-sn-glycero-3-phosphoglycerol (n-C16:1) + Water => Glycerophosphoglycerol + proton + Hexadecenoate (n-C16:1) in the cytosol. Lysophospholipase L2 (2-acylglycerophosphoglycerol, n-C16:1) (EC 3.1.1.5), encoded by BC03_RS02670 or WP_000487654.1.
- 2-Acyl-sn-glycero-3-phosphoglycerol (n-C18:0) + Water => Glycerophosphoglycerol + proton + octadecanoate (n-C18:0) in the cytosol. Lysophospholipase L2 (2-acylglycerophosphoglycerol, n-C18:0) (EC 3.1.1.5), encoded by BC03_RS02670 or WP_000487654.1.
- 2-Acyl-sn-glycero-3-phosphoglycerol (n-C18:1) + Water => Glycerophosphoglycerol + proton + octadecenoate (n-C18:1) in the cytosol. Lysophospholipase L2 (2-acylglycerophosphoglycerol, n-C18:1) (EC 3.1.1.5), encoded by BC03_RS02670 or WP_000487654.1.
- Water + Serine phosphoethanolamine <=> O-phosphonatoethanaminium(1-) + proton + L-serine in the cytosol. Serine-phosphoethanolamine ethanolaminephosphohydrolase, encoded by BC03_RS06400.
- CTP + O-phosphonatoethanaminium(1-) + proton => CDP-ethanolamine(1-) + Diphosphate in the cytosol. Phosphoethanolamine Cytidyltransferase (EC 2.7.7.14), encoded by BC03_RS18400.
- 1-alkyl 2-acylglycerol + CDP-ethanolamine(1-) + proton => 1-alkyl 2-acylglycerol 3-phosphoethanolamine + CMP + Water in the cytosol. Alkyl Acylglycerol Phosphoethanolamine Transferase, encoded by WP_000964131.1 or BC03_RS21080.
- S-Adenosyl-L-methionine + O-phosphonatoethanaminium(1-) <=> N-methylethanolaminium phosphate(1-) + S-Adenosyl-L-homocysteine + proton in the cytosol. S-Adenosyl-L-Methionine:Ethanolamine-Phosphate N-Methyltransferase (EC 2.1.1.103), encoded by WP_000138996.1.
- N-methylethanolaminium phosphate(1-) + CTP + proton <=> CDP-N-methylethanolamine + Diphosphate in the cytosol. CTP:N-methylethanolamine-phosphate cytidylyltransferase, encoded by WP_000246138.1 or BC03_RS07915.

Subsystem: Glycerophospholipid metabolism